Bifidobacterium_SEED_model (itsamit/BovineGut): genome-scale metabolic model of an organism or community that the file does not name
File BR_Cellulose_Final.sbml in the GitHub repository itsamit/BovineGut.

The model has 1136 reactions, 1191 metabolites and 441 genes. Metabolites by compartment: cytosol_0 1045, extracellular_0 146.
The model file names no subsystems; reactions are grouped by the subsystem or pathway that their identifiers have in BiGG, VMH, KEGG or MetaCyc, so a group may be only a fragment of its pathway.

Subsystems (reactions, genes):
- Reactions with no subsystem: 359, 183
- Exchange and demand reactions: 75, 0
- Transport: 74, 34
- Purine metabolism: 43, 31
- Fatty acid biosynthesis: 39, 6
- Pyrimidine metabolism: 27, 23
- Glycine, serine and threonine metabolism: 26, 30
- Arginine and proline metabolism: 21, 12
- Phenylalanine, tyrosine and tryptophan biosynthesis: 20, 14
- Cysteine and methionine metabolism: 19, 13
- Porphyrin and chlorophyll metabolism: 19, 4
- Lipopolysaccharide biosynthesis: 16, 1
- Terpenoid backbone biosynthesis: 15, 7
- Glycolysis / Gluconeogenesis: 14, 14
- Histidine metabolism: 14, 12
- Alanine, aspartate and glutamate metabolism: 14, 21
- Pantothenate and CoA biosynthesis: 13, 7
- Folate biosynthesis: 12, 7
- Nicotinate and nicotinamide metabolism: 12, 12
- Starch and sucrose metabolism: 11, 17
- Citrate cycle (TCA cycle): 11, 6
- Galactose metabolism: 11, 7
- Ubiquinone and other terpenoid-quinone biosynthesis: 11, 7
- Pentose phosphate pathway: 11, 12
- Valine, leucine and isoleucine biosynthesis: 10, 6
- Lysine biosynthesis: 10, 4
- Propanoate metabolism: 9, 8
- One carbon pool by folate: 9, 6
- Peptidoglycan biosynthesis: 7, 6
- Glycerophospholipid metabolism: 7, 5
- Vitamin B6 metabolism: 7, 7
- Naphthalene degradation: 7, 2
- Anthocyanin biosynthesis: 6, 1
- Steroid biosynthesis: 6, 1
- Amino sugar and nucleotide sugar metabolism: 6, 6
- Streptomycin biosynthesis: 5, 5
- Pentose and glucuronate interconversions: 5, 5
- Tryptophan metabolism: 5, 2
- Fructose and mannose metabolism: 5, 5
- Thiamine metabolism: 5, 4
- Glutathione metabolism: 5, 3
- Retinol metabolism: 4, 2
- D-Glutamine and D-glutamate metabolism: 4, 3
- Isoquinoline alkaloid biosynthesis: 4, 2
- Valine, leucine and isoleucine degradation: 4, 2
- Tyrosine metabolism: 4, 3
- Sphingolipid metabolism: 3, 9
- Ascorbate and aldarate metabolism: 3, 4
- Taurine and hypotaurine metabolism: 3, 3
- Inositol phosphate metabolism: 3, 2
- Phenylalanine metabolism: 3, 4
- Geraniol degradation: 3, 1
- Riboflavin metabolism: 3, 3
- Carbon fixation in photosynthetic organisms: 3, 3
- Pyruvate metabolism: 3, 4
- Chloroalkane and chloroalkene degradation: 3, 4
- Drug metabolism - cytochrome P450: 3, 1
- Glyoxylate and dicarboxylate metabolism: 3, 4
- 6-hydroxymethyl-dihydropterin diphosphate biosynthesis II (Methanocaldococcus): 3, 0
- Limonene and pinene degradation: 2, 1
- Carbon fixation pathways in prokaryotes: 2, 3
- Ether lipid metabolism: 2, 1
- superpathway of chorismate metabolism: 2, 1
- Polycyclic aromatic hydrocarbon degradation: 2, 1
- Lysine degradation: 2, 1
- Butanoate metabolism: 2, 6
- beta-Alanine metabolism: 2, 2
- sophoraflavanone G biosynthesis: 2, 2
- D-Alanine metabolism: 2, 1
- Carotenoid biosynthesis: 2, 1
- Zeatin biosynthesis: 2, 1
- long-chain fatty acid activation: 2, 5
- Drug metabolism - other enzymes: 2, 2
- superpathway of branched chain amino acid biosynthesis: 2, 0
- Lipid A-core biosynthesis (E. coli K-12): 2, 0
- S-methyl-5-thio-alpha-D-ribose 1-phosphate degradation II: 2, 0
- methylglyoxal degradation VI: 1, 1
- S-adenosyl-L-methionine cycle I: 1, 1
- superpathway of purines degradation in plants: 1, 1
- (aminomethyl)phosphonate degradation: 1, 1
- kievitone detoxification: 1, 1
- Phosphonate and phosphinate metabolism: 1, 1
- pyruvate fermentation to opines: 1, 1
- L-proline biosynthesis II (from arginine): 1, 1
- fructan biosynthesis: 1, 2
- glycerol degradation I: 1, 1
- citrate lyase activation: 1, 1
- Clavulanic acid biosynthesis: 1, 1
- Lipoic acid metabolism: 1, 2
- succinoglycan biosynthesis: 1, 1
- Methane metabolism: 1, 1
- Flavone and flavonol biosynthesis: 1, 2
- Fatty Acid Degradation: 1, 1
- heterolactic fermentation: 1, 1
- superpathway of phospholipid biosynthesis II (plants): 1, 1
- ATP biosynthesis: 1, 5
- Caprolactam degradation: 1, 1
- 4-hydroxyphenylacetate degradation: 1, 1
- dibenzothiophene desulfurization: 1, 1
- lactose degradation II: 1, 4
- Cyanoamino acid metabolism: 1, 1
- aerobic respiration I (cytochrome c): 1, 2
- Metabolism of xenobiotics by cytochrome P450: 1, 1
- Benzoate degradation: 1, 2
- L-lysine biosynthesis V: 1, 1
- Sesquiterpenoid and triterpenoid biosynthesis: 1, 1
- Glycerolipid metabolism: 1, 1
- Atrazine degradation: 1, 3
- Glycosphingolipid biosynthesis - ganglio series: 1, 4
- pentose phosphate pathway (oxidative branch) I: 1, 1
- superpathway of pentose and pentitol degradation: 1, 1
- L-isoleucine degradation I: 1, 0
- heptadecane biosynthesis: 1, 0
- superpathway of ergosterol biosynthesis I: 1, 0
- D-arabinose degradation II: 1, 0
- L-leucine degradation I: 1, 0
- superpathway of purine nucleotides de novo biosynthesis II: 1, 0
- Nitrogen metabolism: 1, 0

Biomass reaction GramNegativeBiomass auto biomass: 0.120677 L-Tyrosine + 0.00309647 Zn2+ + DNA replication + 0.0160207 dGTP + 0.154519 L-Phenylalanine + 0.0841036 CTP + 0.010648 Anteisoheptadecanoylcardiolipin (B. subtilis) + 0.135407 GTP + 0.00309647 Mn2+ + 0.200831 L-Asparagine + 0.00309647 Mg + 0.0472019 L-Tryptophan + RNA transcription + 0.00309647 Cu2+ + 0.0908319 UTP + 0.00309647 TPP + 0.375389 L-Leucine + 0.00309647 Cl- + 0.0160207 dCTP + 0.00309647 NAD + 0.00309647 Pyridoxal phosphate + 0.00309647 FAD + 0.00309647 Fe2+ + Protein biosynthesis + 0.00309647 5-Methyltetrahydrofolate + 0.352233 L-Valine + 0.427934 L-Alanine + 0.00309647 Ca2+ + 0.241799 L-Isoleucine + 0.00309647 S-Adenosyl-L-methionine + 0.00309647 Siroheme + 0.00309647 fe3 + 0.010648 Diisoheptadecanoylphosphatidylglycerol + 0.0160207 TTP + 0.010648 Diisoheptadecanoylphosphatidylethanolamine + 0.00309647 Co2+ + 0.00309647 CoA + 0.00309647 Riboflavin + 0.00309647 NADP + 0.010648 Isoheptadecanoylcardiolipin (B. subtilis) + 0.00309647 ACP + 0.0792636 L-Histidine + 0.211073 L-Threonine + 0.00309647 GSH + 0.00309647 10-Formyltetrahydrofolate + 0.00309647 K+ + 0.010648 Phosphatidylglycerol dioctadecanoyl + 0.50987 Glycine + 0.0160207 dATP + 0.200831 L-Aspartate + 0.127801 L-Methionine + 0.010648 Stearoylcardiolipin (B. subtilis) + 0.00309647 Heme + 0.010648 Dianteisoheptadecanoylphosphatidylglycerol + 0.010648 Dianteisoheptadecanoylphosphatidylethanolamine + 0.00309647 Putrescine + 0.00309647 Sulfate + 0.0761465 L-Cysteine + 0.0250106 core oligosaccharide lipid A + 0.179456 L-Serine + 0.184355 L-Proline + 40.1102 ATP + 0.00309647 Calomide + 0.0250106 Bactoprenyl diphosphate + 35.5403 H2O + 0.246697 L-Arginine + 0.219088 L-Glutamate + 0.285438 L-Lysine + 0.219088 L-Glutamine + 0.00309647 Tetrahydrofolate => 0.00309647 Cobinamide + Biomass + 0.00309647 Dimethylbenzimidazole + 40 ADP + 0.484601 PPi + 0.00309647 apo-ACP + 40 H+